Murein Biosynthesis in Limosilactobacillus reuteri
Subsystem of Lreu (Lactobacillus_reuteri_MM41A_GEM), a genome-scale metabolic model of Limosilactobacillus reuteri. It holds 3 reactions and 3 genes.
The model file names no subsystems; reactions are grouped by the subsystem or pathway that their identifiers have in BiGG, VMH, KEGG or MetaCyc, so a group may be only a fragment of its pathway.

reaction | equation | compartment | EC | gene rule | PMID
Murein polymerizing transglycosylase | 2 Undecaprenyl-diphospho-N-acetylmuramoyl-(N-acetylglucosamine)-L-ala-D-glu-meso-2,6-diaminopimeloyl-D-ala-D-ala [cytosol] → 2 H+ [cytosol] + Two linked disacharide pentapeptide murein units (uncrosslinked, middle of chain) [periplasm] + 2 Undecaprenyl diphosphate [cytosol] | several | - | G_MBLCLPDI_00669 | -
Murein crosslinking transpeptidase 1A:(A2pm->D-ala) (periplasm) | Two linked disacharide pentapeptide murein units (uncrosslinked, middle of chain) → D-Alanine + Two disacharide linked murein units, pentapeptide crosslinked tetrapeptide (A2pm->D-ala) (middle of chain) | periplasm | - | - | -
Murein D,D-carboxypeptidase (murein5px4p) (periplasm) | H2O + Two disacharide linked murein units, pentapeptide crosslinked tetrapeptide (A2pm->D-ala) (middle of chain) → D-Alanine + Two disacharide linked murein units, tetrapeptide corsslinked tetrapeptide (A2pm->D-ala) (middle of chain) | periplasm | 3.4.16.4 | G_MBLCLPDI_01699 or G_MBLCLPDI_02002 | -